Path2Models BMID000000140911: Phenylalanine, tyrosine and tryptophan biosynthesis
Organism: Haloarcula hispanica (strain ATCC 33960 / DSM 4426 / JCM 8911 / NBRC 102182 / NCIMB 2187 / VKM B-1755)
29 reactions and 51 genes.
The model assigns no subsystems; reactions are grouped by the KEGG pathway of their KEGG reaction, so a group may be only a fragment of its pathway. Arrows are two-way because the pipeline did not curate directions.

1. L-serine hydro-lyase [adding 1-C-(indol-3-yl)glycerol 3-phosphate; L-tryptophan and glyceraldehyde-3-phosphate-forming], EC 4.2.1.20
   H2O + D-glyceraldehyde 3-phosphate + L-tryptophan zwitterion <-> L-serine + (1S,2R)-1-C-(indol-3-yl)glycerol 3-phosphate(2-)  (intracellular)
   Genes: trpA or trpB or MetaCyc_GIY3_2393_MONOMER or MetaCyc_GIY3_2394_MONOMER

2. (1S,2R)-1-C-(indol-3-yl)glycerol 3-phosphate D-glyceraldehyde-3-phosphate-lyase, EC 4.1.2.8, 4.2.1.20
   indole + D-glyceraldehyde 3-phosphate <-> (1S,2R)-1-C-(indol-3-yl)glycerol 3-phosphate(2-)  (intracellular)
   Genes: trpA or MetaCyc_GIY3_2393_MONOMER or MetaCyc_GIY3_2394_MONOMER

3. 1-(2-Carboxyphenylamino)-1-deoxy-D-ribulose-5-phosphate carboxy-lyase(cyclizing), EC 4.1.1.48
   H(+) + 1-(2-carboxylatophenylamino)-1-deoxy-D-ribulose 5-phosphate(3-) <-> CO(2) + H2O + (1S,2R)-1-C-(indol-3-yl)glycerol 3-phosphate(2-)  (intracellular)
   Genes: trpC or MetaCyc_GIY3_2395_MONOMER

4. prephenate hydro-lyase (decarboxylating; phenylpyruvate-forming), EC 1.3.1.12, 4.2.1.51, 4.2.1.91
   H(+) + prephenate <-> CO(2) + H2O + keto-phenylpyruvate  (intracellular)
   Genes: pheA or MetaCyc_GIY3_209_MONOMER

5. L-arogenate hydro-lyase (decarboxylating; L-phenylalanine-forming), EC 4.2.1.51, 4.2.1.91
   H(+) + L-arogenate(1-) <-> CO(2) + H2O + L-phenylalanine  (intracellular)
   Genes: pheA

6. Prephenate:NAD+ oxidoreductase(decarboxylating), EC 1.3.1.12, 1.3.1.43, 1.3.1.52
   prephenate + NAD(+) <-> NADH(2-) + CO(2) + 3-(4-hydroxyphenyl)pyruvate  (intracellular)
   Genes: HAH_RS05490 or MetaCyc_GIY3_1127_MONOMER

7. L-tyrosine:2-oxoglutarate aminotransferase, EC 2.6.1.1, 2.6.1.5, 2.6.1.57, 2.6.1.9
   2-oxoglutarate + L-tyrosine zwitterion <-> 3-(4-hydroxyphenyl)pyruvate + L-glutamate  (intracellular)
   Genes: HAH_RS03480 or HAH_RS09780 or HAH_RS16610 or hisC or MetaCyc_GIY3_714_MONOMER

8. Prephenate:NADP+ oxidoreductase(decarboxylating), EC 1.3.1.13, 1.3.1.43
   CO(2) + 3-(4-hydroxyphenyl)pyruvate + NADPH <-> NADP(+) + prephenate  (intracellular)
   Genes: HAH_RS05490

9. Shikimate:NADP+ 3-oxidoreductase, EC 1.1.1.25, 1.1.1.282
   H(+) + NADPH + 3-Dehydroshikimate <-> NADP(+) + shikimate  (intracellular)
   Genes: HAH_RS06595 or MetaCyc_GIY3_1353_MONOMER

10. ATP:shikimate 3-phosphotransferase, EC 2.7.1.71
   H(+) + 3-phosphoshikimate + ADP <-> ATP + shikimate  (intracellular)
   Genes: HAH_RS06825 or MetaCyc_GIY3_1401_MONOMER

11. Shikimate:pyrroloquinoline-quinone 3-oxidoreductase, EC 1.1.5.8, 1.1.99.25
   3-Dehydroshikimate + pyrroloquinoline quinol(3-) <-> pyrroloquinoline quinone + shikimate  (intracellular)
   Genes: HAH_RS06595

12. shikimate:NAD+ 3-oxidoreductase, EC 1.1.1.-, 1.1.1.25, 1.1.1.282
   H(+) + NADH(2-) + 3-Dehydroshikimate <-> shikimate + NAD(+)  (intracellular)
   Genes: HAH_RS06595

13. R08569, EC 1.4.1.-, 1.4.1.24
   H2O + 2-amino-2,3,7-trideoxy-D-lyxo-hept-6-ulosonate + NAD(+) <-> H(+) + NADH(2-) + NH4(+) + (-)-3-dehydroquinate  (intracellular)
   Genes: HAH_RS11610

14. 3-Dehydroquinate hydro-lyase, EC 4.2.1.10
   H2O + 3-Dehydroshikimate <-> (-)-3-dehydroquinate  (intracellular)
   Genes: HAH_RS11600 or MetaCyc_GIY3_2389_MONOMER

15. 2-Dehydro-3-deoxy-D-arabino-heptonate 7-phosphate phosphate-lyase (cyclyzing), EC 4.2.3.4, 4.6.1.3
   (-)-3-dehydroquinate + phosphate <-> 7-phospho-2-dehydro-3-deoxy-D-arabino-heptonate  (intracellular)
   Genes: MetaCyc_GIY3_2391_MONOMER

16. L-phenylalanine:NAD+ oxidoreductase (deaminating), EC 1.4.1.20, 1.4.1.9
   H2O + NAD(+) + L-phenylalanine <-> H(+) + NADH(2-) + NH4(+) + keto-phenylpyruvate  (intracellular)
   Genes: HAH_RS03480 or hisC or HAH_RS09780 or HAH_RS16610

17. chorismate pyruvate-lyase (amino-accepting; anthranilate-forming), EC 4.1.3.27
   H(+) + anthranilate + H2O + pyruvate <-> NH4(+) + chorismate(2-)  (intracellular)
   Genes: pabB or HAH_RS06610 or trpG or trpE or pabB or HAH_RS18410

18. 5-O-(1-Carboxyvinyl)-3-phosphoshikimate phosphate-lyase (chorismate-forming), EC 4.2.3.5
   chorismate(2-) + phosphate <-> 5-O-(1-carboxylatovinyl)-3-phosphonatoshikimate  (intracellular)
   Genes: aroC or MetaCyc_GIY3_875_MONOMER

19. Phosphoenolpyruvate:3-phosphoshikimate 5-O-(1-carboxyvinyl)-transferase, EC 2.5.1.19
   3-phosphoshikimate + phosphoenolpyruvate <-> 5-O-(1-carboxylatovinyl)-3-phosphonatoshikimate + phosphate  (intracellular)
   Genes: aroA or MetaCyc_GIY3_876_MONOMER

20. Chorismate pyruvate-lyase (amino-accepting), EC 4.1.3.27
   H(+) + anthranilate + pyruvate + L-glutamate <-> chorismate(2-) + L-glutamine zwitterion  (intracellular)
   Genes: pabB or HAH_RS06610 or trpG or trpE or pabB or HAH_RS18410 or MetaCyc_GIY3_1355_MONOMER or MetaCyc_GIY3_1356_MONOMER or MetaCyc_GIY3_2084_MONOMER or MetaCyc_GIY3_2085_MONOMER or MetaCyc_GIY3_3788_MONOMER or MetaCyc_GIY3_3789_MONOMER

21. Chorismate pyruvatemutase, EC 5.4.99.5
   chorismate(2-) <-> prephenate  (intracellular)
   Genes: HAH_RS06820 or MetaCyc_GIY3_1400_MONOMER

22. L-Phenylalanine:oxygen oxidoreductase (deaminating), EC 1.4.3.2
   H2O + dioxygen + L-phenylalanine <-> NH4(+) + keto-phenylpyruvate + hydrogen peroxide  (intracellular)
   Genes: HAH_RS03480 or hisC or HAH_RS09780 or HAH_RS16610

23. L-Tyrosine:oxygen oxidoreductase (deaminating), EC 1.4.3.2
   H(+) + H2O + dioxygen + L-tyrosine zwitterion <-> H(+) + NH4(+) + 3-(4-hydroxyphenyl)pyruvate + hydrogen peroxide  (intracellular)
   Genes: HAH_RS03480 or hisC or HAH_RS09780 or HAH_RS16610

24. L-tyrosine:pyruvate aminotransferase, EC 2.6.1.58
   pyruvate + L-tyrosine zwitterion <-> 3-(4-hydroxyphenyl)pyruvate + L-alanine zwitterion  (intracellular)
   Genes: HAH_RS03480 or hisC or HAH_RS09780 or HAH_RS16610

25. L-phenylalanine:pyruvate aminotransferase, EC 2.6.1.58
   pyruvate + L-phenylalanine <-> keto-phenylpyruvate + L-alanine zwitterion  (intracellular)
   Genes: HAH_RS03480 or hisC or HAH_RS09780 or HAH_RS16610

26. L-Phenylalanine:2-oxoglutarate aminotransferase, EC 2.6.1.1, 2.6.1.24, 2.6.1.42, 2.6.1.5, 2.6.1.57, 2.6.1.58, 2.6.1.60, 2.6.1.7, 2.6.1.9
   2-oxoglutarate + L-phenylalanine <-> keto-phenylpyruvate + L-glutamate  (intracellular)
   Genes: hisC or HAH_RS03480 or HAH_RS09780 or HAH_RS16610 or MetaCyc_GIY3_298_MONOMER or MetaCyc_GIY3_1340_MONOMER or MetaCyc_GIY3_1841_MONOMER or MetaCyc_GIY3_714_MONOMER or MetaCyc_GIY3_2014_MONOMER or MetaCyc_GIY3_3419_MONOMER

27. L-serine hydro-lyase (adding indole; L-tryptophan-forming), EC 4.2.1.122, 4.2.1.20
   H2O + L-tryptophan zwitterion <-> indole + L-serine  (intracellular)
   Genes: trpB or trpA or MetaCyc_GIY3_2393_MONOMER or MetaCyc_GIY3_2394_MONOMER

28. N-(5-Phospho-D-ribosyl)anthranilate:pyrophosphate phosphoribosyl-transferase, EC 2.4.2.18
   anthranilate + 5-phosphoribosyl diphosphate <-> diphosphate(3-) + N-(5-phosphonato-beta-D-ribosyl)anthranilate  (intracellular)
   Genes: HAH_RS02630 or trpD or MetaCyc_GIY3_542_MONOMER or MetaCyc_GIY3_2087_MONOMER

29. N-(5-Phospho-beta-D-ribosyl)anthranilate ketol-isomerase, EC 5.3.1.24
   N-(5-phosphonato-beta-D-ribosyl)anthranilate <-> 1-(2-carboxylatophenylamino)-1-deoxy-D-ribulose 5-phosphate(3-)  (intracellular)
   Genes: HAH_RS10130 or MetaCyc_GIY3_2086_MONOMER

Genes: trpA, trpB, MetaCyc_GIY3_2393_MONOMER, MetaCyc_GIY3_2394_MONOMER, HAH_RS03480, HAH_RS09780, HAH_RS16610, hisC, MetaCyc_GIY3_714_MONOMER, MetaCyc_GIY3_298_MONOMER, MetaCyc_GIY3_1340_MONOMER, MetaCyc_GIY3_1841_MONOMER, MetaCyc_GIY3_2014_MONOMER, MetaCyc_GIY3_3419_MONOMER, aroC, MetaCyc_GIY3_875_MONOMER, trpC, MetaCyc_GIY3_2395_MONOMER, HAH_RS10130, MetaCyc_GIY3_2086_MONOMER, HAH_RS02630, trpD, MetaCyc_GIY3_542_MONOMER, MetaCyc_GIY3_2087_MONOMER, pabB, HAH_RS06610, trpG, trpE, HAH_RS18410, MetaCyc_GIY3_1355_MONOMER, MetaCyc_GIY3_1356_MONOMER, MetaCyc_GIY3_2084_MONOMER, MetaCyc_GIY3_2085_MONOMER, MetaCyc_GIY3_3788_MONOMER, MetaCyc_GIY3_3789_MONOMER, HAH_RS06820, MetaCyc_GIY3_1400_MONOMER, pheA, MetaCyc_GIY3_209_MONOMER, HAH_RS05490, MetaCyc_GIY3_1127_MONOMER, aroA, MetaCyc_GIY3_876_MONOMER, HAH_RS06825, MetaCyc_GIY3_1401_MONOMER, HAH_RS06595, MetaCyc_GIY3_1353_MONOMER, HAH_RS11600, MetaCyc_GIY3_2389_MONOMER, HAH_RS11610, MetaCyc_GIY3_2391_MONOMER